Nostoc-punctiforme (paromita98/RECONSTRUCTION-OF-GENOME-SCALE-METABOLIC-MODEL): 1,4-dichlorobenzene degradation
Organism: Nostoc punctiforme
13 reactions and 4 genes.

1. 4-Carboxymethylenebut-2-en-4-olide lactonohydrolase (rxn02747_c0), EC 3.1.1.45
   H2O + 4-Carboxymethylenebut-2-en-4-olide → H+ + Maleylacetate  (cytosol)
   Genes: NC_010628_1_1606361_1607185
   KEGG R03893; MetaNetX MNXR108508

2. 3-oxoadipate:NAD+ oxidoreductase (rxn02141_c0), EC 1.3.1.32
   H+ + NADH + Maleylacetate → NAD + 3-Oxoadipate  (cytosol)
   Genes: NC_010628_1_1438454_1439893 or NC_010628_1_5750483_5749086 or NC_010628_1_6551377_6552798
   KEGG R02988; MetaNetX MNXR107871

3. 3-oxoadipate:NADP+ oxidoreductase (rxn02142_c0), EC 1.3.1.32
   H+ + NADPH + Maleylacetate → NADP + 3-Oxoadipate  (cytosol)
   Genes: NC_010628_1_1438454_1439893 or NC_010628_1_5750483_5749086 or NC_010628_1_6551377_6552798
   KEGG R02989; MetaNetX MNXR107872

4. 5-fluoromuconolactone lactonohydrolase (rxn07908_c0), EC 3.1.1.45
   H2O + 5-Fluoromuconolactone ⇌ 2 H+ + F- + Maleylacetate  (cytosol)
   Genes: NC_010628_1_1606361_1607185
   KEGG R08120; MetaNetX MNXR111699

5. 4-fluoromuconolactone lactonohydrolase (rxn07909_c0), EC 3.1.1.45
   H2O + 4-Fluoromuconolactone ⇌ 2 H+ + F- + Maleylacetate  (cytosol)
   Genes: NC_010628_1_1606361_1607185
   KEGG R08121; MetaNetX MNXR111700

6. Protoanemonin lactonohydrolase (rxn03800_c0), EC 3.1.1.45
   H2O + Protoanemonin → H+ + cis-Acetylacrylate  (cytosol)
   Genes: NC_010628_1_1606361_1607185
   KEGG R05510; MetaNetX MNXR109646

7. rxn03801 (rxn03801_c0), EC 3.1.1.45
   H2O + cis-2-Chlorodienelactone → H+ + 2-Chloromaleylacetate  (cytosol)
   Genes: NC_010628_1_1606361_1607185
   KEGG R05511; MetaNetX MNXR109647

8. 4-carboxymethylenebut-2-en-4-olide lactonohydrolase (rxn04650_c0), EC 3.1.1.45
   H2O + 2,5-Dichloro-carboxymethylenebut-2-en-4-olide → H+ + 2,5-Dichloro-4-oxohex-2-enedioate  (cytosol)
   Genes: NC_010628_1_1606361_1607185
   KEGG R06835; MetaNetX MNXR110580

9. 4-carboxymethylenebut-2-en-4-olide lactonohydrolase (rxn04653_c0), EC 3.1.1.45
   H2O + trans-4-Carboxymethylenebut-2-en-4-olide → H+ + Maleylacetate  (cytosol)
   Genes: NC_010628_1_1606361_1607185
   KEGG R06838; MetaNetX MNXR110582

10. 2,3,5-trichlorodienelactone lactonohydrolase (rxn15998_c0), EC 3.1.1.45
   H2O + 2,3,5-Trichlorodienelactone → H+ + 2,3,5-Trichloromaleylacetate  (cytosol)
   Genes: NC_010628_1_1606361_1607185

11. dienelactone hydrolase (rxn16082_c0), EC 3.1.1.45
   H2O + 3-Chloro-2-methyldienelactone → H+ + 3-Chloro-2-methylmaleylacetate  (cytosol)
   Genes: NC_010628_1_1606361_1607185

12. dienelactone hydrolase (rxn16084_c0), EC 3.1.1.45
   H2O + 2-Chloro-5-methyl-cis-dienelactone → H+ + 2-Chloro-5-methylmaleylacetate  (cytosol)
   Genes: NC_010628_1_1606361_1607185

13. maleylacetate reductase (rxn16086_c0), EC 1.3.1.32
   H+ + NADH + 5-Methylmaleylacetate → NAD + 2-Methyl-3-oxoadipate  (cytosol)
   Genes: NC_010628_1_1438454_1439893 or NC_010628_1_5750483_5749086 or NC_010628_1_6551377_6552798